One subsystem of metaCycRxns (SysBioChalmers/RAVEN), a genome-scale metabolic model of an organism or community that the file does not name: 3 reactions.

- L-methylmalonyl-CoA ⇌ Succinyl-CoA. (R)-2-Methyl-3-oxopropanoyl-CoA CoA-carbonylmutase (EC 5.4.99.2), no gene assigned.
- L-methylmalonyl-CoA ⇌ D-methylmalonyl-CoA. (R)-2-Methyl-3-oxopropanoyl-CoA 2-epimerase (EC 5.1.99.1), no gene assigned.
- ATP + H2CO3 + Propionyl-CoA ⇌ ADP + D-methylmalonyl-CoA + H+ + Phosphate. Propanoyl-CoA:carbon-dioxide ligase (ADP-forming) (EC 6.4.1.3), no gene assigned.

Subsystem: propanoyl CoA degradation I